annotated_genome (rafaefarrukh/BSc_Thesis): genome-scale metabolic model of an organism or community that the file does not name
File annotated_genome.xml.xml in the GitHub repository rafaefarrukh/BSc_Thesis.

The model has 404 reactions, 441 metabolites and 154 genes. Metabolites by compartment: cytosol 363, extracellular space 78.
The model file names no subsystems; reactions are grouped by the subsystem or pathway that their identifiers have in BiGG, VMH, KEGG or MetaCyc, so a group may be only a fragment of its pathway.

Subsystems (reactions, genes):
- Exchange and demand reactions: 79, 0
- Transport: 33, 6
- Reactions with no subsystem: 30, 7
- Transport, Inner Membrane: 16, 12
- Glycerophospholipid metabolism: 13, 6
- Transport, extracellular: 12, 12
- Pyrimidine metabolism: 12, 4
- Fatty acid biosynthesis: 11, 5
- Purine metabolism: 11, 7
- Porphyrin and chlorophyll metabolism: 11, 2
- Fatty Acid Degradation: 10, 14
- Ubiquinone and other terpenoid-quinone biosynthesis: 10, 2
- Terpenoid backbone biosynthesis: 10, 1
- Amino sugar and nucleotide sugar metabolism: 8, 6
- Lysine biosynthesis: 7, 2
- Inorganic Ion Transport and Metabolism: 6, 23
- Glycine, serine and threonine metabolism: 6, 2
- Alanine, aspartate and glutamate metabolism: 6, 2
- Arginine and proline metabolism: 5, 1
- Glycolysis / Gluconeogenesis: 5, 6
- Nicotinate and nicotinamide metabolism: 4, 3
- Oxidative Phosphorylation: 3, 2
- Cell Envelope Biosynthesis: 3, 2
- Citric Acid Cycle: 3, 2
- Glutathione metabolism: 3, 4
- Cysteine and methionine metabolism: 3, 3
- Nitrogen metabolism: 3, 0
- Transport, Outer Membrane Porin: 3, 0
- Peptidoglycan biosynthesis: 3, 3
- Pentose phosphate pathway: 3, 3
- Lysine degradation: 2, 5
- Pyruvate metabolism: 2, 1
- aerobic respiration I (cytochrome c): 2, 2
- superpathway of chorismate metabolism: 2, 2
- Pantothenate and CoA biosynthesis: 2, 2
- Methane metabolism: 2, 2
- Glycerolipid metabolism: 2, 6
- biotin biosynthesis I: 2, 2
- Taurine and hypotaurine metabolism: 2, 0
- beta-Alanine metabolism: 2, 0
- Citrate cycle (TCA cycle): 2, 0
- Murein Recycling: 2, 0
- Riboflavin metabolism: 2, 0
- glycine betaine biosynthesis IV (from glycine): 2, 0
- One carbon pool by folate: 2, 1
- adenosylcobalamin biosynthesis II (aerobic): 2, 0
- D-Alanine metabolism: 2, 2
- muropeptide degradation: 2, 0
- Streptomycin biosynthesis: 1, 1
- Folate biosynthesis: 1, 4
- Sulfur metabolism: 1, 5
- Carbon fixation pathways in prokaryotes: 1, 1
- arsenic detoxification (mammals): 1, 1
- Lipopolysaccharide biosynthesis: 1, 2
- 9-decynoate biosynthesis: 1, 2
- Transport, Nuclear: 1, 0
- Valine, leucine and isoleucine biosynthesis: 1, 0
- Tryptophan metabolism: 1, 0
- Nucleotide Salvage Pathway: 1, 0
- aminopropanol phosphate biosynthesis II: 1, 0
- Transport, Peroxisomal: 1, 0
- L-lysine degradation VII: 1, 0
- Transport, Mitochondrial: 1, 0
- Phenylalanine metabolism: 1, 0
- Glyoxylate and dicarboxylate metabolism: 1, 0
- ATP biosynthesis: 1, 0
- iron reduction and absorption: 1, 0
- poly(ribitol phosphate) wall teichoic acid biosynthesis I (B. subtilis): 1, 0
- L-lysine biosynthesis I: 1, 1
- Teichoic acid biosynthesis: 1, 1
- Alternate Carbon Metabolism: 1, 0
- Synthesis and degradation of ketone bodies: 1, 0
- Purine and Pyrimidine Biosynthesis: 1, 0
- Fatty Acid Metabolism: 1, 0
- Starch and sucrose metabolism: 1, 0
- ATP-driven transport: 1, 0
- Transport, Vacuolar: 1, 0
- Cofactor Metabolism: 1, 0
- Cysteine Metabolism: 1, 0
- Cofactor and Prosthetic Group Biosynthesis: 1, 0
- ophiobolin F biosynthesis: 1, 0
- enterobacterial common antigen biosynthesis: 1, 0
- Thiamine metabolism: 1, 0
- Vitamin B6 metabolism: 1, 0

Biomass reaction GramNegativeBiomass: 0.0185166 DNA + 0.520917 Protein + 0.0580167 mRNA + 0.00665309 CoA + 0.00665309 ACP + 0.00665309 NAD + 0.00665309 NADP + 0.00665309 K+ + 0.00665309 Mg + 0.00665309 fe3 + 0.00665309 Ca2+ + 0.00665309 Cl- + 0.00665309 Co2+ + 0.00665309 Cu2+ + 0.00665309 FAD + 0.00665309 Fe2+ + 0.00665309 Mn2+ + 0.00665309 Sulfate + 0.00665309 Zn2+ + 0.00665309 Pyridoxal phosphate + 0.00665309 Riboflavin + 0.00665309 S-Adenosyl-L-methionine + 0.00665309 10-Formyltetrahydrofolate + 0.00665309 Tetrahydrofolate + 0.00665309 5-Methyltetrahydrofolate + 0.00665309 GSH + 0.00665309 Heme + 0.00665309 Siroheme + 0.00665309 Spermidine + 0.00665309 Putrescine + 0.00665309 TPP + 0.00665309 Ubiquinone-8 + 0.00665309 2-Demethylmenaquinone 8 + 0.00665309 Menaquinone 8 + 0.00665309 Calomide + 0.00665309 BIOT + 0.00665309 FMN + 0.00665309 UDP-N-acetylglucosamine + 0.0225795 Stearoylcardiolipin (B. subtilis) + 0.0225795 Phosphatidylglycerol dioctadecanoyl + 0.0225795 phosphatidylethanolamine dioctadecanoyl + 0.00300115 Stearoyllipoteichoic acid (n=24), linked, unsubstituted + 0.00300115 Stearoyllipoteichoic acid (n=24), linked, glucose substituted + 0.00300115 Stearoyllipoteichoic acid (n=24), linked, N-acetyl-D-glucosamine + 0.00300115 Stearoyllipoteichoic acid (n=24), linked, D-alanine substituted + 0.00300115 glycerol teichoic acid (n=45), linked, unsubstituted + 0.00300115 glycerol teichoic acid (n=45), linked, D-ala substituted + 0.00300115 glycerol teichoic acid (n=45), linked, glucose substituted + 0.00300115 tcam + 0.00300115 Bactoprenyl diphosphate + 0.00300115 Peptidoglycan polymer (n subunits) + 40 ATP + 40 H2O => 0.00665309 apo-ACP + 39.9933 Phosphate + 0.00665309 Dimethylbenzimidazole + 0.00665309 Cobinamide + 0.0120046 Peptidoglycan polymer (n-1 subunits) + 40 ADP + 40 H+ + Biomass